One subsystem of The Consensus Genome-Scale Metabolic Model of Yeast (SchubertP/DeleteriousGenes), a genome-scale metabolic model of Saccharomyces cerevisiae S288C: 9 reactions and 5 genes.

1. D-arabinitol:NAT 4-oxidoreductase, EC 1.1.1.11
   NAD + D-arabinitol => D-xylulose + H+ + NADH  (cytoplasm)
   KEGG R05604; MetaNetX MNXR95188

2. xylulokinase, EC 2.7.1.17
   ATP + D-xylulose => ADP + D-xylulose 5-phosphate + H+  (cytoplasm)
   Genes: XKS1
   KEGG R01639; MetaNetX MNXR105255

3. arabinose reductase, EC 1.1.1.-, 1.1.1.21
   H+ + L-arabinose + NADPH => L-arabinitol + NADP(+)  (cytoplasm)
   Genes: GRE3
   KEGG R01759; MetaNetX MNXR107158

4. L-arabinitol:NAD+ 4-oxidoreductase (L-xylulose-forming), EC 1.1.1.12
   L-arabinitol + NAD => H+ + NADH + L-xylulose  (cytoplasm)
   KEGG R01903; MetaNetX MNXR137988

5. Xylitol:NADP+ 4-oxidoreductase (L-xylulose-forming), EC 1.1.1.10
   H+ + NADPH + L-xylulose <=> NADP(+) + xylitol  (cytoplasm)
   KEGG R01904; MetaNetX MNXR105265

6. xylitol dehydrogenase (D-xyulose-forming), EC 1.1.1.9
   NAD + xylitol => D-xylulose + H+ + NADH  (cytoplasm)
   Genes: XYL2
   KEGG R01896; MetaNetX MNXR105262

7. endopolygalacturonase, EC 3.2.1.15
   H2O + Pectin => D-galacturonate  (extracellular)
   Genes: PGU1
   Evidence: PMID 10028181

8. D-Iditol:NAD+ 2-oxidoreductase, EC 1.1.1.14
   NAD + L-iditol <=> H+ + L-sorbose + NADH  (cytoplasm)
   Genes: SOR2
   KEGG R02896; MetaNetX MNXR107809

9. xylose reductase, EC 1.1.1.-, 1.1.1.21
   D-xylose + H+ + NADPH => NADP(+) + xylitol  (cytoplasm)
   Genes: GRE3
   KEGG R01431; MetaNetX MNXR105261

Genes: GRE3, PGU1, SOR2, XKS1, XYL2

Subsystem: Pentose and glucuronate interconversions